SRR9220238.asm1 (Gibbons-Lab/2021_microbiome_course_data): Transport, ABC system
Organism: an organism or community that the file does not name
5 reactions and 11 genes.
The model file names no subsystems; reactions are grouped by the subsystem or pathway that their identifiers have in BiGG, VMH, KEGG or MetaCyc, so a group may be only a fragment of its pathway.

- 4-Aminobutanoate [periplasm] + ATP [cytosol] + H2O [cytosol] -> 4-Aminobutanoate [cytosol] + ADP [cytosol] + H+ [cytosol] + Phosphate [cytosol]. GABA transport via ABC system  periplasm, encoded by k141_23_259.
- L-alanine-L-glutamate [periplasm] + ATP [cytosol] + H2O [cytosol] -> L-alanine-L-glutamate [cytosol] + ADP [cytosol] + H+ [cytosol] + Phosphate [cytosol]. L Alaninylglutamate  LalaLglu  transport via ABC system  periplasm, encoded by (k141_15_121 and k141_15_89 and k141_22_14 and k141_23_144) or (k141_15_121 and k141_15_89 and k141_15_92 and k141_22_14 and k141_23_144) or (k141_15_121 and k141_15_89 and k141_16_61 and k141_22_14 and k141_23_144).
- ATP [cytosol] + H2O [cytosol] + Phenylacetaldehyde [periplasm] -> ADP [cytosol] + H+ [cytosol] + Phenylacetaldehyde [cytosol] + Phosphate [cytosol]. Phenylacetaldehyde transport via ABC system  periplasm, encoded by k141_7_14.
- ATP [cytosol] + H2O [cytosol] + Phenethylamine [periplasm] -> ADP [cytosol] + H+ [cytosol] + Phenethylamine [cytosol] + Phosphate [cytosol]. Phenyl ethylamine transport via ABC system  periplasm, encoded by k141_7_14.
- ATP [cytosol] + H2O [cytosol] + Urea [periplasm] -> ADP [cytosol] + H+ [cytosol] + Phosphate [cytosol] + Urea [cytosol]. Urea transport via ABC system (periplasm), encoded by k141_11_18 and k141_11_20 and k141_11_21.

Genes: k141_23_259, k141_15_121, k141_15_89, k141_22_14, k141_23_144, k141_15_92, k141_16_61, k141_7_14, k141_11_18, k141_11_20, k141_11_21